Glycerolipid metabolism in Shewanella sp. S8
Subsystem of Shewanella_sp_S8_bc8_testmultiplegenomes (TheMEMOLab/SalmonMicrobialGenomeAtlas_SMGA), a genome-scale metabolic model of Shewanella sp. S8. It holds 4 reactions and 7 genes.
The model file names no subsystems; reactions are grouped by the subsystem or pathway that their identifiers have in BiGG, VMH, KEGG or MetaCyc, so a group may be only a fragment of its pathway.

1. ATP glycerol 3 phosphotransferase (R_rxn00615), EC 2.7.1.30
   ATP + Glycerol → H+ + ADP + Glycerol 3-phosphate  (cytosol)
   Genes: Shewanella_sp._S8_bc8__testmultiplegenomes.RAST.CDS.412

2. glycerol NAD plus 2 oxidoreductase (R_rxn00762), EC 1.1.1.6
   NAD+ + Glycerol ⇌ H+ + NADH + Dihydroxyacetone  (cytosol)
   Genes: Shewanella_sp._S8_bc8__testmultiplegenomes.RAST.CDS.1823

3. Glycerol NAD plus oxidoreductase (R_rxn00763), EC 1.1.1.-, 1.1.1.1, 1.1.1.21
   NAD+ + Glycerol ⇌ H+ + NADH + D-Glyceraldehyde  (cytosol)
   Genes: Shewanella_sp._S8_bc8__testmultiplegenomes.RAST.CDS.3397 or Shewanella_sp._S8_bc8__testmultiplegenomes.RAST.CDS.4021 or Shewanella_sp._S8_bc8__testmultiplegenomes.RAST.CDS.3323

4. D Glyceraldehyde NAD plus oxidoreductase (R_rxn01286), EC 1.2.1.3
   H2O + NAD+ + D-Glyceraldehyde → 2 H+ + NADH + glyc_R  (cytosol)
   Genes: Shewanella_sp._S8_bc8__testmultiplegenomes.RAST.CDS.567 or Shewanella_sp._S8_bc8__testmultiplegenomes.RAST.CDS.1850

Genes: Shewanella_sp._S8_bc8__testmultiplegenomes.RAST.CDS.412, Shewanella_sp._S8_bc8__testmultiplegenomes.RAST.CDS.1823, Shewanella_sp._S8_bc8__testmultiplegenomes.RAST.CDS.3397, Shewanella_sp._S8_bc8__testmultiplegenomes.RAST.CDS.4021, Shewanella_sp._S8_bc8__testmultiplegenomes.RAST.CDS.3323, Shewanella_sp._S8_bc8__testmultiplegenomes.RAST.CDS.567, Shewanella_sp._S8_bc8__testmultiplegenomes.RAST.CDS.1850